A KEGG organism pathway
Organism: Klebsiella sp. M5al (Prokaryotes > Bacteria > Enterobacteria > Klebsiella)
Projected from a reference pathway through KEGG orthologs, so not all of it need apply to this organism.
Only part of this genome's gene assignments is listed here.

Reactions:
  O-1-Alk-1-enyl-2-acyl-sn-glycero-3-phosphoethanolamine => 1-(1-Alkenyl)-sn-glycero-3-phosphoethanolamine. O-1-Alk-1-enyl-2-acyl-sn-glycero-3-phosphoethanolamine + H2O <=> 1-(1-Alkenyl)-sn-glycero-3-phosphoethanolamine + Carboxylate (R07379, EC 3.1.1.4). Catalysed by phospholipase A1/A2: BWI76_01240.
  1-Radyl-2-acyl-sn-glycero-3-phosphocholine => 1-Organyl-2-lyso-sn-glycero-3-phosphocholine. 1-Radyl-2-acyl-sn-glycero-3-phosphocholine + H2O <=> 1-Organyl-2-lyso-sn-glycero-3-phosphocholine + Carboxylate (R07387, EC 3.1.1.4). Catalysed by phospholipase A1/A2: BWI76_01240.

The pathway described above: Ether lipid metabolism - Klebsiella sp. M5al
KEGG pathway klm00565
Class: Metabolism > Lipid metabolism
